Antioxidant in an organism or community that the file does not name
Subsystem of Core_model_1_0_0_alpha (Subasree514/Flux_Simulations), a genome-scale metabolic model of an organism or community that the file does not name. It holds 49 reactions.

reaction | equation | compartment | EC | gene rule | PMID
RS_Plant_CAT_M: Catalase,Mitochondrial | 2 HYDROGEN-PEROXIDE -> OXYGEN-MOLECULE + 2 H2O | mitochondrion | 1.11.1.6 | - | -
RS_Plant_MDHAR_M: Monodehydroascorbate reductase,Mitochondrial | 2 Monodehydroascorbate + H+ + NADPH -> NADP + 2 L-Ascorbate | mitochondrion | 1.6.5.4 | - | -
RS_Plant_STR_1_M: Thiosulfate/3-mercaptopyruvate sulfurtransferase,Mitochondrial | Reduced Thioredoxin + 3-MERCAPTO-PYRUVATE -> Oxidized Thioredoxin + H2S + Pyruvate | mitochondrion | 2.8.1.2 | - | -
RS_Plant_GPX1_1_M: Phospholipid hydroperoxide glutathione peroxidase 1, chloroplastic | 13(S)-HpOTre + 2 GSH -> 13(S)-HOTrE(α) + H2O + OXIDIZED-GLUTATHIONE | mitochondrion | 1.11.1.12 | - | -
RS_Plant_GPX1_2_M: Phospholipid hydroperoxide glutathione peroxidase 1, chloroplastic | 9(S)-HpOTre + 2 GSH -> (+/-)9-HOTE + H2O + OXIDIZED-GLUTATHIONE | mitochondrion | 1.11.1.12 | - | -
RS_Plant_GPX1_3_M: Phospholipid hydroperoxide glutathione peroxidase 1, chloroplastic | (9S)-HPODE + 2 GSH -> 9(S)-HODE + H2O + OXIDIZED-GLUTATHIONE | mitochondrion | 1.11.1.12 | - | -
RS_Plant_GPX1_4_M: Phospholipid hydroperoxide glutathione peroxidase 1, chloroplastic | (13S)-HPODE + 2 GSH -> 13(S)-HODE + H2O + OXIDIZED-GLUTATHIONE | mitochondrion | 1.11.1.12 | - | -
RS_Plant_GPX_M3: Glutathione Peroxidase,Mitochondrial | HYDROGEN-PEROXIDE + 2 GSH -> 2 H2O + OXIDIZED-GLUTATHIONE | mitochondrion | 1.11.1.9 | - | - Closed in the default model.
RS_93_X: S-(hydroxymethyl)glutathione:NADP+ oxidoreductase,Peroxisomal | Hydroxymethylglutathione + NADP -> S-Formylglutathionate + H+ + NADPH | peroxisome | 1.1.1.284 | - | - Closed in the default model.
RS_Plant_HOT5_X: S-(hydroxymethyl)glutathione:NAD+ oxidoreductase,Peroxisomal | Hydroxymethylglutathione + NAD -> H+ + S-Formylglutathionate + NADH | peroxisome | 1.1.1.284 | - | - Closed in the default model.
RS_Plant_MDHAR_X: Monodehydroascorbate reductase,Peroxisomal | H+ + 2 Monodehydroascorbate + NADPH -> 2 L-Ascorbate + NADP | peroxisome | 1.6.5.4 | - | -
RS_Plant_APX_X: Ascorbate peroxidase,Peroxisomal | L-Ascorbate + HYDROGEN-PEROXIDE -> L-DEHYDRO-ASCORBATE + 2 H2O | peroxisome | 1.11.1.11 | - | -
RS_Plant_DHAR_X: Dehydroascorbate reductase,Peroxisomal | 2 GSH + L-DEHYDRO-ASCORBATE -> OXIDIZED-GLUTATHIONE + L-Ascorbate | peroxisome | 1.8.5.1 | - | -
RS_3_A: nadph:o2,Apoplastic | NADPH + 2 OXYGEN-MOLECULE -> Nicotinamide Adenine Dinucleotide Phosphate + 2 SUPER-OXIDE + H+ | extracellular | - | - | -
RS_Plant_MDHAR_A: Monodehydroascorbate reductase,Apoplastic | 2 Monodehydroascorbate + NADPH + H+ -> Nicotinamide Adenine Dinucleotide Phosphate + 2 L-Ascorbate | extracellular | 1.6.5.4 | - | -
RS_Plant_APX_A: Ascorbate peroxidase,Apoplastic | L-Ascorbate + HYDROGEN-PEROXIDE -> L-DEHYDRO-ASCORBATE + 2 H2O | extracellular | 1.11.1.11 | - | -
RS_Plant_GPX5_Mb: Glutathione Peroxidase,Membrane | HYDROGEN-PEROXIDE + 2 GSH -> OXIDIZED-GLUTATHIONE + 2 H2O | extracellular | 1.11.1.9 | - | -
RS_Plant_APX_G: Ascorbate peroxidase,Glyoxysome | L-Ascorbate + HYDROGEN-PEROXIDE -> L-DEHYDRO-ASCORBATE + 2 H2O | Golgi apparatus | 1.11.1.11 | - | -
RS_Plant_PER1_N: Thioredoxin peroxidase,Nucleus | L-Methionine + Oxidized Thioredoxin + H2O <-> L-Methionine (S)-S-oxide + Reduced Thioredoxin | nucleus | 1.11.1.24 | - | -
RS_Plant_GPX2_N: Glutathione Peroxidase,Nucleus | 2 GSH + HYDROGEN-PEROXIDE -> OXIDIZED-GLUTATHIONE + 2 H2O | nucleus | 1.11.1.9 | - | -
RS_Plant_DHAR_N: Dehydroascorbate reductase,Nucleus | L-DEHYDRO-ASCORBATE + 2 GSH -> L-Ascorbate + OXIDIZED-GLUTATHIONE | nucleus | 1.8.5.1 | - | -
RS_Plant_FQR1_nad_V: Quinone reductase,Vacuolar | UBIQUINONE + NADH + H+ -> UBIQUINOL + Nicotinamide Adenine Dinucleotide | vacuole | 1.6.5.2 | - | -
RS_Plant_FQR1_nadp_V: Quinone reductase,Vacuolar | NADPH + H+ + UBIQUINONE -> Nicotinamide Adenine Dinucleotide Phosphate + UBIQUINOL | vacuole | 1.6.5.2 | - | -
RS_Plant_FQR1_nad_Plastid: Quinone reductase,Plastid | UBIQUINONE + NADH + H+ -> UBIQUINOL + NAD | plastid | 1.6.5.2 | - | -
RS_Plant_FQR1_nadp_Plastid: Quinone reductase,Plastid | H+ + UBIQUINONE + NADPH -> UBIQUINOL + NADP | plastid | 1.6.5.2 | - | -
RS_Plant_APR_CP: 5-adenylylsulfate reductase 3, chloroplastic | 2 GSH + APS -> 2 H+ + OXIDIZED-GLUTATHIONE + Sulfite + AMP | plastid | 1.8.4.9 | - | - Closed in the default model.
RS_Plant_GPX1_1_CP: Phospholipid hydroperoxide glutathione peroxidase 1, chloroplastic | 13(S)-HpOTre + 2 GSH -> 13(S)-HOTrE(α) + H2O + OXIDIZED-GLUTATHIONE | plastid | 1.11.1.12 | - | -
RS_Plant_GPX1_2_CP: Phospholipid hydroperoxide glutathione peroxidase 1, chloroplastic | 9(S)-HpOTre + 2 GSH -> (+/-)9-HOTE + H2O + OXIDIZED-GLUTATHIONE | plastid | 1.11.1.12 | - | -
RS_Plant_GPX1_3_CP: Phospholipid hydroperoxide glutathione peroxidase 1, chloroplastic | (9S)-HPODE + 2 GSH -> 9(S)-HODE + H2O + OXIDIZED-GLUTATHIONE | plastid | 1.11.1.12 | - | -
RS_Plant_GPX1_4_CP: Phospholipid hydroperoxide glutathione peroxidase 1, chloroplastic | (13S)-HPODE + 2 GSH -> 13(S)-HODE + H2O + OXIDIZED-GLUTATHIONE | plastid | 1.11.1.12 | - | -
RS_Plant_FQR1_nad_C: Quinone reductase,Cytoplasmic | UBIQUINONE + NADH + H+ -> UBIQUINOL + NAD | cytoplasm | 1.6.5.2 | - | -
RS_Plant_FQR1_nadp_C: Quinone reductase,Cytoplasmic | H+ + NADPH + UBIQUINONE -> NADP + UBIQUINOL | cytoplasm | 1.6.5.2 | - | -
RS_Plant_MSR_CP: Peptide methionine sulfoxide reductase,Chloroplastic | H2O + L-Methionine + Oxidized thioredoxin <-> L-Methionine (S)-S-oxide + Reduced thioredoxin | plastid | 1.8.4.11 | - | -
RS_Plant_PER1_CP: Thioredoxin peroxidase, Chloroplastic | HYDROGEN-PEROXIDE + Reduced thioredoxin -> 2 H2O + Oxidized thioredoxin | plastid | 1.11.1.24 | - | - Closed in the default model.
RS_Plant_PER1_C: Thioredoxin peroxidase,Cytoplasmic | Reduced Thioredoxin + HYDROGEN-PEROXIDE -> Oxidized Thioredoxin + 2 H2O | cytoplasm | 1.11.1.24 | - | -
RS_Plant_MSRA_C: Peptide methionine sulfoxide reductase,Cytosolic | H2O + Oxidized Thioredoxin + L-Methionine <-> L-Methionine (S)-S-oxide + Reduced Thioredoxin | cytoplasm | 1.8.4.11 | - | -
RS_Plant_STR_1_C: Thiosulfate/3-mercaptopyruvate sulfurtransferase 2,Cytoplasmic | 3-MERCAPTO-PYRUVATE + Reduced Thioredoxin -> Oxidized Thioredoxin + H2S + Pyruvate | cytoplasm | 2.8.1.2 | - | -
RS_Plant_24_C: GSNHOH reaction | S-(hydroxysulfenamide)glutathione + GSH -> OXIDIZED-GLUTATHIONE + Hydroxylamine | cytoplasm | - | - | -
RS_Plant_GR_C: Glutathione Oxidoreductase,Cytosolic | H+ + NADPH + OXIDIZED-GLUTATHIONE -> NADP + 2 GSH | cytoplasm | 1.8.1.7 | - | - Closed in the default model.
RS_Plant_GPX2_C: Glutathione Peroxidase,Cytosolic | HYDROGEN-PEROXIDE + 2 GSH -> 2 H2O + OXIDIZED-GLUTATHIONE | cytoplasm | 1.11.1.9 | - | - Closed in the default model.
RS_Plant_DHAR_C: Dehydroascorbate reductase,cytosolic | 2 GSH + L-DEHYDRO-ASCORBATE -> L-Ascorbate + OXIDIZED-GLUTATHIONE | cytoplasm | 1.8.5.1 | - | - Closed in the default model.
RS_Plant_APX_C: Ascorbate peroxidase,Cytosolic | HYDROGEN-PEROXIDE + L-Ascorbate -> L-DEHYDRO-ASCORBATE + 2 H2O | cytoplasm | 1.11.1.11 | - | - Closed in the default model.
RS_Plant_39_C: tyr L r:Ash | Tyrosine radical + L-Ascorbate -> L-Tyrosine + Monodehydroascorbate | cytoplasm | - | - | -
RS_Plant_MDHAR_C: Monodehydroascorbate reductase,Cytosolic | H+ + NADPH + 2 Monodehydroascorbate -> NADP + 2 L-Ascorbate | cytoplasm | 1.6.5.4 | - | -
RS_Plant_GPX1_1_C: Phospholipid hydroperoxide glutathione peroxidase 1, Cytoplasmic | 13(S)-HpOTre + 2 GSH -> 13(S)-HOTrE(α) + H2O + OXIDIZED-GLUTATHIONE | cytoplasm | 1.11.1.12 | - | -
RS_Plant_GPX1_2_C: Phospholipid hydroperoxide glutathione peroxidase 1,Cytoplasmic | 9(S)-HpOTre + 2 GSH -> (+/-)9-HOTE + H2O + OXIDIZED-GLUTATHIONE | cytoplasm | 1.11.1.12 | - | -
RS_Plant_GPX1_3_C: Phospholipid hydroperoxide glutathione peroxidase 1, Cytoplasmic | (9S)-HPODE + 2 GSH -> 9(S)-HODE + H2O + OXIDIZED-GLUTATHIONE | cytoplasm | 1.11.1.12 | - | -
RS_Plant_GPX1_4_C: Phospholipid hydroperoxide glutathione peroxidase 1, Cytoplasmic | (13S)-HPODE + 2 GSH -> 13(S)-HODE + H2O + OXIDIZED-GLUTATHIONE | cytoplasm | 1.11.1.12 | - | -
RS_Plant_40_C: tyr L r:Gsh | Tyrosine radical + H+ + GSH -> Radicals from Glutathione + L-Tyrosine | cytoplasm | - | - | -